Lactobacillus paralimentarius DSM 13961 = JCM 10707 (Tjmoutinho/Lactobacillus): Purine metabolism
Organism: Companilactobacillus paralimentarius
35 reactions and 34 genes.
The model file names no subsystems; reactions are grouped by the subsystem or pathway that their identifiers have in BiGG, VMH, KEGG or MetaCyc, so a group may be only a fragment of its pathway.

1. IMP:diphosphate phospho-D-ribosyltransferase (rxn00836_c), EC 2.4.2.8
   PRPP + HYXN → PPi + H+ + IMP  (cytosol)
   Genes: 1423765_._3_._peg_._814

2. IMP:L-aspartate ligase (GDP-forming) (rxn00838_c), EC 6.3.4.4
   GTP + L-Aspartate + IMP → Phosphate + GDP + 2 H+ + Adenylosuccinate  (cytosol)
   Genes: 1423765_._3_._peg_._1270

3. N6-(1,2-dicarboxyethyl)AMP AMP-lyase (fumarate-forming) (rxn00800_c), EC 4.3.2.2
   Adenylosuccinate ⇌ AMP + Fumarate  (cytosol)
   Genes: 1423765_._3_._peg_._1794 or 1423765_._3_._peg_._1794

4. 1-(5'-Phosphoribosyl)-5-amino-4-(N-succinocarboxamide)-imidazole AMP-lyase (rxn03136_c), EC 4.3.2.2
   SAICAR ⇌ H+ + Fumarate + AICAR  (cytosol)
   Genes: 1423765_._3_._peg_._1794 or 1423765_._3_._peg_._1794

5. 10-Formyltetrahydrofolate:5'-phosphoribosyl-5-amino-4-imidazolecarboxamide formyltransferase (rxn03137_c), EC 2.1.2.3
   10-Formyltetrahydrofolate + AICAR ⇌ Tetrahydrofolate + FAICAR  (cytosol)
   Genes: 1423765_._3_._peg_._129 and 1423765_._3_._peg_._129

6. 10-Formyltetrahydrofolate:5'-phosphoribosylglycinamide formyltransferase (rxn03004_c), EC 2.1.2.2
   10-Formyltetrahydrofolate + GAR ⇌ H+ + Tetrahydrofolate + N-Formyl-GAR  (cytosol)
   Genes: 1423765_._3_._peg_._130 or 1423765_._3_._peg_._130

7. 5'-Phosphoribosylformylglycinamide:L-glutamine amido-ligase (ADP-forming) (rxn03084_c), EC 6.3.5.3
   H2O + ATP + L-Glutamine + N-Formyl-GAR → ADP + Phosphate + L-Glutamate + H+ + 5'-Phosphoribosylformylglycinamidine  (cytosol)
   Genes: 1423765_._3_._peg_._134 and 1423765_._3_._peg_._135

8. 2-(Formamido)-N1-(5-phosphoribosyl)acetamidine cyclo-ligase (ADP-forming) (rxn02937_c), EC 6.3.3.1
   ATP + 5'-Phosphoribosylformylglycinamidine ⇌ ADP + Phosphate + H+ + AIR  (cytosol)
   Genes: 1423765_._3_._peg_._131 or 1423765_._3_._peg_._131

9. IMP 1,2-hydrolase (decyclizing) (rxn00832_c), EC 2.1.2.3, 3.5.4.10
   H2O + IMP ⇌ FAICAR  (cytosol)
   Genes: 1423765_._3_._peg_._129 and 1423765_._3_._peg_._129

10. IMP:NAD+ oxidoreductase (rxn00834_c), EC 1.1.1.205
   H2O + NAD + IMP ⇌ NADH + H+ + XMP  (cytosol)
   Genes: 1423765_._3_._peg_._1161

11. ATP phosphohydrolase (protein-secreting) (rxn00062_c), EC 3.6.1.15, 3.6.1.3, 3.6.1.5
   H2O + ATP → ADP + Phosphate + H+  (cytosol)
   Genes: 1423765_._3_._peg_._1560 or 1423765_._3_._peg_._762

12. guanosine-3',5'-bis(diphosphate) 3'-diphosphohydrolase (rxn00242_c), EC 3.1.7.2
   H2O + Guanosine 3',5'-bis(diphosphate) → PPi + GDP  (cytosol)
   Genes: 1423765_._3_._peg_._388 or 1423765_._3_._peg_._389

13. ATP:AMP phosphotransferase (rxn00097_c), EC 2.7.4.3
   ATP + AMP + H+ ⇌ 2 ADP  (cytosol)
   Genes: 1423765_._3_._peg_._854

14. 2'-Deoxyguanosine 5'-triphosphate:oxydized-thioredoxin 2'-oxidoreductase (rxn05234_c), EC 1.17.4.2
   GTP + trdrd → H2O + dGTP + trdox  (cytosol)
   Genes: 1423765_._3_._peg_._1089

15. ATP:deoxyguanosine 5'-phosphotransferase (rxn01444_c), EC 2.7.1.113
   ATP + Deoxyguanosine ⇌ ADP + H+ + dGMP  (cytosol)
   Genes: (1423765_._3_._peg_._1743 and 1423765_._3_._peg_._1743) or 1423765_._3_._peg_._1743

16. ATP:(d)GMP phosphotransferase (rxn01509_c), EC 2.7.4.12, 2.7.4.8
   ATP + H+ + dGMP ⇌ ADP + dGDP  (cytosol)
   Genes: 1423765_._3_._peg_._174 or 1423765_._3_._peg_._174

17. AMP:diphosphate phospho-D-ribosyltransferase (rxn00139_c), EC 2.4.2.7, 2.4.2.8
   PRPP + Adenine → PPi + AMP + H+  (cytosol)
   Genes: 1423765_._3_._peg_._84

18. 5-phosphoribosylamine:diphosphate phospho-alpha-D-ribosyltransferase (glutamate-amidating) (rxn00790_c), EC 2.4.2.14
   H2O + L-Glutamine + PRPP → PPi + L-Glutamate + H+ + 5-Phosphoribosylamine  (cytosol)
   Genes: 1423765_._3_._peg_._132 or 1423765_._3_._peg_._133

19. 5-Phospho-D-ribosylamine:glycine ligase (ADP-forming) (rxn02895_c), EC 6.3.4.13
   ATP + Glycine + 5-Phosphoribosylamine → ADP + Phosphate + H+ + GAR  (cytosol)
   Genes: 1423765_._3_._peg_._128

20. GMP:diphosphate 5-phospho-alpha-D-ribosyltransferase (rxn00915_c), EC 2.4.2.22, 2.4.2.7, 2.4.2.8
   PRPP + Guanine → PPi + H+ + GMP  (cytosol)
   Genes: 1423765_._3_._peg_._814

21. inosine-5'-phosphate:NADP+ oxidoreductase (aminating) (rxn00837_c), EC 1.6.6.8, 1.7.1.7
   NADPH + 2 H+ + GMP → NADP + NH3 + IMP  (cytosol)
   Genes: 1423765_._3_._peg_._342

22. ATP:GMP phosphotransferase (rxn00239_c), EC 2.7.4.8
   ATP + H+ + GMP ⇌ ADP + GDP  (cytosol)
   Genes: 1423765_._3_._peg_._174 or 1423765_._3_._peg_._174

23. 1-(5-Phosphoribosyl)-5-amino-4-carboxyimidazole:L-aspartate ligase (ADP-forming) (rxn03147_c), EC 6.3.2.6
   ATP + L-Aspartate + 5'-Phosphoribosyl-4-carboxy-5-aminoimidazole → ADP + Phosphate + H+ + SAICAR  (cytosol)
   Genes: 1423765_._3_._peg_._137 or 1423765_._3_._peg_._131

24. ADPribose ribophosphohydrolase (rxn00775_c), EC 3.6.1.-, 3.6.1.13, 3.6.1.21
   H2O + ADPribose → AMP + 2 H+ + ribose-5-phosphate  (cytosol)
   Genes: 1423765_._3_._peg_._2441

25. ATP:deoxyadenosine 5'-phosphotransferase (rxn01508_c), EC 2.7.1.76
   ATP + Deoxyadenosine ⇌ ADP + H+ + dAMP  (cytosol)
   Genes: 1423765_._3_._peg_._1743 and 1423765_._3_._peg_._1743

26. ATP:dAMP phosphotransferase (rxn01127_c), EC 2.7.4.11, 2.7.4.3
   ATP + H+ + dAMP ⇌ ADP + dADP  (cytosol)
   Genes: 1423765_._3_._peg_._854

27. 2'-Deoxyadenosine 5'-diphosphate:oxidized-thioredoxin 2'-oxidoreductase (rxn05231_c), EC 1.17.4.1
   ADP + trdrd → H2O + dADP + trdox  (cytosol)
   Genes: 1423765_._3_._peg_._1458 and 1423765_._3_._peg_._1459 and 1423765_._3_._peg_._1460

28. ATP:GTP 3'-diphosphotransferase (rxn00303_c), EC 2.7.6.5
   ATP + GTP ⇌ AMP + 2 H+ + Guanosine 5'-triphosphate,3'-diphosphate  (cytosol)
   Genes: (1423765_._3_._peg_._388 or 1423765_._3_._peg_._389) or (1423765_._3_._peg_._1414 or 1423765_._3_._peg_._1660)

29. ATP:adenosine 5'-phosphotransferase (rxn00134_c), EC 2.7.1.20, 2.7.1.74
   ATP + Adenosine ⇌ ADP + AMP + H+  (cytosol)
   Genes: 1423765_._3_._peg_._249

30. 2'-Deoxyguanosine 5'-diphosphate:oxidized-thioredoxin 2'-oxidoreductase (rxn05233_c), EC 1.17.4.1
   GDP + trdrd → H2O + dGDP + trdox  (cytosol)
   Genes: 1423765_._3_._peg_._1458 and 1423765_._3_._peg_._1459 and 1423765_._3_._peg_._1460

31. 5-Hydroxyisourate amidohydrolase (rxn04453_c), EC 3.5.2.17
   H2O + 5-Hydroxyisourate → H+ + 5-Hydroxy-2-oxo-4-ureido-2,5-dihydro-1H-imidazole-5-carboxylate  (cytosol)
   Genes: 1423765_._3_._peg_._2393

32. rxn04457 (rxn04457_c)
   5-Hydroxy-2-oxo-4-ureido-2,5-dihydro-1H-imidazole-5-carboxylate → CO2 + (R)-Allantoin  (cytosol)

33. Guanine aminohydrolase (rxn01225_c), EC 3.5.4.3
   H2O + H+ + Guanine ⇌ NH3 + XAN  (cytosol)
   Genes: 1423765_._3_._peg_._1168 or 1423765_._3_._peg_._693

34. XMP:pyrophosphate phosphoribosyltransferase (rxn01544_c), EC 2.4.2.22, 2.4.2.8
   PRPP + XAN → PPi + H+ + XMP  (cytosol)
   Genes: 1423765_._3_._peg_._814 or 1423765_._3_._peg_._1792

35. 2'-Deoxyadenosine 5'-triphosphate:oxydized-thioredoxin 2'-oxidoreductase (rxn05232_c), EC 1.17.4.2
   ATP + trdrd → H2O + dATP + trdox  (cytosol)
   Genes: 1423765_._3_._peg_._1089